# Cardiolipin Biosynthesis CL(i-12:0/i-19:0/a-25:0/i-15:0)[rac] (SMP0470879)

Organism: Homo sapiens
Category: Metabolite Pathway / Metabolic

## Summary
Cardiolipin (CL) is an important component of the inner mitochondrial membrane where it constitutes about 20% of the total lipid composition. It is essential for the optimal function of numerous enzymes that are involved in mitochondrial energy metabolism (Wikipedia). Cardiolipin biosynthesis occurs mainly in the mitochondria, but there also exists an alternative synthesis route for CDP-diacylglycerol that takes place in the endoplasmic reticulum. This second route may supplement this pathway. All membrane-localized enzymes are coloured dark green in the image. First, dihydroxyacetone phosphate (or glycerone phosphate) from glycolysis is used by the cytosolic enzyme glycerol-3-phosphate dehydrogenase [NAD(+)] to synthesize sn-glycerol 3-phosphate. Second, the mitochondrial outer membrane enzyme glycerol-3-phosphate acyltransferase esterifies an acyl-group to the sn-1 position of sn-glycerol 3-phosphate to form 1-acyl-sn-glycerol 3-phosphate (lysophosphatidic acid or LPA). Third, the enzyme 1-acyl-sn-glycerol-3-phosphate acyltransferase converts LPA into phosphatidic acid (PA or 1,2-diacyl-sn-glycerol 3-phosphate) by esterifying an acyl-group to the sn-2 position of the glycerol backbone. PA is then transferred to the inner mitochondrial membrane to continue cardiolipin synthesis. Fourth, magnesium-dependent phosphatidate cytidylyltransferase catalyzes the conversion of PA into CDP-diacylglycerol. Fifth, CDP-diacylglycerol--glycerol-3-phosphate 3-phosphatidyltransferase synthesizes phosphatidylglycerophosphate (PGP). Sixth, phosphatidylglycerophosphatase and protein-tyrosine phosphatase dephosphorylates PGP to form phosphatidylglycerol (PG). Last, cardiolipin synthase catalyzes the synthesis of cardiolipin by transferring a phosphatidyl group from a second CDP-diacylglycerol to PG. It requires a divalent metal cation cofactor.

## References
PMID 16678169, PMID 21173190, PMID 22409430, PMID 16460752, PMID 24549054, PMID 7772607, PMID 14702039, PMID 17974005